One subsystem of NT5009 (franciscozorrilla/melanie_screen_GEMs), a genome-scale metabolic model of an organism or community that the file does not name: 8 reactions and 1 gene.
The model file names no subsystems; reactions are grouped by the subsystem or pathway that their identifiers have in BiGG, VMH, KEGG or MetaCyc, so a group may be only a fragment of its pathway.

reaction | equation | compartment | EC | gene rule | PMID
Benzoate CoA ligase | ATP + CoA + 4 H+ + Benzoate -> AMP + Diphosphate + Benzoyl-CoA | cytosol | 6.2.1.25 | - | -
Benzoylsuccinyl-CoA thiolase | CoA + 4 H+ + O-Succinylbenzoyl-CoA <-> Succinyl-CoA + Benzoyl-CoA | cytosol | - | - | -
Succinyl:benzoate CoA transferase | 4 H+ + Succinyl-CoA + Benzoate <-> Succinate + Benzoyl-CoA | cytosol | - | - | -
Succinyl:4-hydroxybenzoate CoA transferase | 4-Hydroxybenzoate + Succinyl-CoA <-> Succinate + 4 hydroxybenoyl CoA | cytosol | - | - | -
4-hydroxybenzoylCoA reducatse | 6 H+ + 4 hydroxybenoyl CoA + Ferredoxin (reduced form 4:2) -> H2O + Benzoyl-CoA + Ferredoxin (oxidized form 4:2) | cytosol | - | CP001107_1_2796 | -
4-hydroxybenzoate--coenzyme A ligase | 4-Hydroxybenzoate + ATP + CoA -> AMP + Diphosphate + 4 hydroxybenoyl CoA | cytosol | 6.2.1.27 | - | -
P-cresol transport vis diffusion (extra-organism to periplasm) | P-Cresol [periplasm] <-> P-Cresol [extracellular space] | several | - | - | -
P-cresol methylhydroxylase / 4-hydroxybenzyl alcohol dehydrogenase(membrane bound, enzyme) | Menaquinone 8 [cytosol] + 4-Hydroxy-benzyl alcohol [periplasm] -> Menaquinol 8 [cytosol] + 4-Hydroxybenzaldehyde [periplasm] | several | - | - | -

Subsystem: Aromatic Compound degradation